Pathway: Fructose and mannose metabolism - Sphingopyxis sp. YF1
KEGG pathway spyf00051
Organism: Sphingopyxis sp. YF1 (Prokaryotes > Bacteria > Alphaproteobacteria > Sphingopyxis)
Derived from the reference map by orthology, which does not show that the pathway is active here.
Class: Metabolism > Carbohydrate metabolism

GDP-Man biosynthesis, Fru-6P => GDP-Man (module M01000, complete in this genome)
Step 1: D-Fructose 6-phosphate <=> D-Mannose 6-phosphate. D-Mannose 6-phosphate <=> D-Fructose 6-phosphate (R00772, EC 5.3.1.8). Catalysed by mannose-6-phosphate isomerase: EAO27_13745.
Step 2: D-Mannose 6-phosphate <=> D-Mannose 1-phosphate (R01818, EC 5.4.2.8). Catalysed by phosphomannomutase: EAO27_17060.
Step 3: D-Mannose 1-phosphate => GDP-mannose. GTP + D-Mannose 1-phosphate <=> Diphosphate + GDP-mannose (R00885, EC 2.7.7.13). Catalysed by mannose-1-phosphate guanylyltransferase: EAO27_06745.

GDP-L-Fuc biosynthesis, GDP-Man => GDP-L-Fuc (module M01016, complete in this genome)
Step 1: GDP-mannose => GDP-4-dehydro-6-deoxy-D-mannose. GDP-mannose <=> GDP-4-dehydro-6-deoxy-D-mannose + H2O (R00888, EC 4.2.1.47). Catalysed by GDPmannose 4,6-dehydratase: gmd (EAO27_08195).
Step 2: GDP-4-dehydro-6-deoxy-D-mannose => GDP-L-fucose. GDP-L-fucose + NADP+ <=> GDP-4-dehydro-6-deoxy-D-mannose + NADPH + H+ (R05692, EC 1.1.1.271). Catalysed by GDP-L-fucose synthase: EAO27_08205.

Further reactions
D-Fructose => D-Fructose 6-phosphate. ATP + D-Fructose <=> ADP + D-Fructose 6-phosphate (R00760, EC 2.7.1.4). Catalysed by fructokinase: EAO27_20335.
D-Fructose 1,6-bisphosphate => D-Fructose 6-phosphate. D-Fructose 1,6-bisphosphate + H2O <=> D-Fructose 6-phosphate + Orthophosphate (R00762, EC 3.1.3.11). Catalysed by fructose-1,6-bisphosphatase II / sedoheptulose-1,7-bisphosphatase: glpX (EAO27_19770).
D-Fructose 1,6-bisphosphate <=> D-Glyceraldehyde 3-phosphate. D-Fructose 1,6-bisphosphate <=> Glycerone phosphate + D-Glyceraldehyde 3-phosphate (R01068, EC 4.1.2.13). Catalysed by fructose-bisphosphate aldolase, class I: EAO27_07740.
D-Glyceraldehyde 3-phosphate <=> Glycerone phosphate (R01015, EC 5.3.1.1). Catalysed by triosephosphate isomerase (TIM): EAO27_10505.
D-Fructose 1-phosphate <=> Glycerone phosphate + D-Glyceraldehyde (R02568, EC 4.1.2.13). Catalysed by fructose-bisphosphate aldolase, class I: EAO27_07740.
D-Mannose => D-Mannose 6-phosphate. Protein N(pi)-phospho-L-histidine + D-Mannose <=> Protein histidine + D-Mannose 6-phosphate (R02630, EC 2.7.1.191). Catalysed by mannose PTS system EIIA component: EAO27_15680.
D-Allose 6-phosphate <=> D-Allulose 6-phosphate (R09030, EC 5.3.1.6). Catalysed by ribose 5-phosphate isomerase B: rpiB (EAO27_06325).
L-Fucose => L-Fucono-1,5-lactone. L-Fucose + NAD+ <=> L-Fucono-1,5-lactone + NADH + H+ (R08926, EC 1.1.1.122). Catalysed by D-threo-aldose 1-dehydrogenase: EAO27_00335.
2-Dehydro-3-deoxy-L-fuconate => 2,4-Diketo-3-deoxy-L-fuconate. 2-Dehydro-3-deoxy-L-fuconate + NAD+ <=> 2,4-Diketo-3-deoxy-L-fuconate + NADH + H+ (R10690, EC 1.1.1.434). Catalysed by 2-dehydro-3-deoxy-L-fuconate 4-dehydrogenase: EAO27_00360.
Mannitol <=> D-Fructose. Mannitol + NAD+ <=> D-Fructose + NADH + H+ (R00868, EC 1.1.1.67). Catalysed by mannitol 2-dehydrogenase: EAO27_20340.

Modules complete in this genome
GDP-L-Fuc biosynthesis, GDP-Man => GDP-L-Fuc (M01016)
GDP-Man biosynthesis, Fru-6P => GDP-Man (M01000)
